One subsystem of SRR9220596.asm1 (Gibbons-Lab/2021_microbiome_course_data), a genome-scale metabolic model of an organism or community that the file does not name: 17 reactions and 15 genes.
The model file names no subsystems; reactions are grouped by the subsystem or pathway that their identifiers have in BiGG, VMH, KEGG or MetaCyc, so a group may be only a fragment of its pathway.

1. Aldehyde dehydrogenase  propanal  NAD
   H2O + NAD+ + Propanal => 2 H+ + NADH + Propionate (n-C3:0)  (cytosol)
   Genes: k141_162_41

2. Aldehyde dehydrogenase  aminoacetaldehyde  NAD
   Aminoacetaldehyde C2H5NO + H2O + NAD+ => Glycine + 2 H+ + NADH  (cytosol)
   Genes: k141_162_41

3. Aldehyde dehydrogenase  pentanal  NAD, EC 1.2.1.19, 1.2.1.24, 1.2.1.3
   H2O + NAD+ + Pentanal => 2 H+ + NADH + Pentanoate  (cytosol)
   Genes: k141_162_41

4. Aldehyde dehydrogenase  hexanal  NAD, EC 1.2.1.3, 1.2.1.36, 1.2.1.48, 1.2.1.5
   H2O + Hexanal + NAD+ => 2 H+ + Hexanoate (n-C6:0) + NADH  (cytosol)
   Genes: k141_162_41

5. Beta glucosidase  cellobiose, EC 3.2.1.21, 3.2.1.74
   Cellobiose + H2O => 2 D-Glucose  (extracellular space)
   Genes: k141_181_139 or k141_6_39

6. Beta glucosidase  methyl alpha D glucoside, EC 3.2.1.21
   H2O + Alpha Methyl D glucoside => D-Glucose + Methanol  (extracellular space)
   Genes: k141_6_39

7. Beta glucosidase, EC 3.2.1.21
   H2O + Beta Methylglucoside => D-Glucose + Methanol  (extracellular space)
   Genes: k141_6_39

8. Galactarate dehydratase, EC 4.2.1.42
   D Galactarate => 5 Dehydro 4 deoxy D glucarate + H2O  (cytosol)
   Genes: k141_172_135

9. 5 dehydro 4 deoxyglucarate aldolase, EC 4.1.2.20
   5 Dehydro 4 deoxy D glucarate => 2 Hydroxy 3 oxopropanoate + Pyruvate  (cytosol)

10. 2 hydroxy 3 oxopropionate reductase  NAD, EC 1.1.1.60
   (R)-Glycerate + NAD+ <=> 2 Hydroxy 3 oxopropanoate + H+ + NADH  (cytosol)
   Genes: k141_172_132

11. Glucarate dehydratase, EC 4.2.1.40
   D-Glucarate => 5 Dehydro 4 deoxy D glucarate + H2O  (cytosol)
   Genes: k141_181_17

12. Glyoxalate carboligase, EC 4.1.1.47
   2 Glyoxylate + H+ => 2 Hydroxy 3 oxopropanoate + CO2  (cytosol)
   Genes: k141_232_152

13. Inositol catabolic reactions  lumped
   2-Inosose + ATP => ADP + Dihydroxyacetone phosphate + 2 H+ + Malonate semialdehyde  (cytosol)
   Genes: k141_172_146 and k141_90_577

14. Methyl cis aconitase
   2-Methylcitrate <=> Methylisocitrate  (cytosol)
   Genes: k141_180_126

15. B phosphoglucomutase, EC 5.4.2.6
   Beta D glucose 6 phosphate <=> Beta D Glucose 1 phosphate  (cytosol)
   Genes: k141_138_139 or k141_162_80

16. Salicin 6 phosphate glucohydrolase, EC 3.2.1.86
   H2O + Salicin 6-phosphate => 2 Hydroxymethyl phenol + D-Glucose 6-phosphate  (cytosol)
   Genes: k141_0_291 or k141_0_54 or k141_181_139 or (k141_0_54 and k141_181_139)

17. Tartrate decarboxylase, EC 4.1.1.73
   H+ + L-tartrate => CO2 + (R)-Glycerate  (cytosol)
   Genes: k141_90_6

Subsystem: Carbohydrates and related molecules